# Inositol phosphate metabolism - Sporosarcina sp. ANT_H38
KEGG pathway spoh00562
Organism: Sporosarcina sp. ANT_H38 (Prokaryotes > Bacteria > Bacilli > Sporosarcina)
Projected from a reference pathway through KEGG orthologs, so not all of it need apply to this organism.
Only part of this genome's gene assignments is listed here.
Class: Metabolism > Carbohydrate metabolism

[Reactions]
* 1D-myo-Inositol 3-phosphate => myo-Inositol. 1D-myo-Inositol 3-phosphate + H2O <=> myo-Inositol + Orthophosphate (R01187, EC 3.1.3.25). Catalysed by myo-inositol-1(or 4)-monophosphatase: suhB (GGGNBK_07085).
* Inositol 1-phosphate => myo-Inositol. Inositol 1-phosphate + H2O <=> myo-Inositol + Orthophosphate (R01185, EC 3.1.3.25). Catalysed by myo-inositol-1(or 4)-monophosphatase: suhB.
* Glycerone phosphate => D-Glyceraldehyde 3-phosphate. D-Glyceraldehyde 3-phosphate <=> Glycerone phosphate (R01015, EC 5.3.1.1). Catalysed by triosephosphate isomerase (TIM): tpiA (GGGNBK_19810).
* myo-Inositol 4-phosphate => myo-Inositol. myo-Inositol 4-phosphate + H2O <=> myo-Inositol + Orthophosphate (R01186, EC 3.1.3.25). Catalysed by myo-inositol-1(or 4)-monophosphatase: suhB.
* scyllo-Inositol <=> 2,4,6/3,5-Pentahydroxycyclohexanone. scyllo-Inositol + NADP+ <=> 2,4,6/3,5-Pentahydroxycyclohexanone + NADPH + H+ (R09954, EC 1.1.1.-). Catalysed by scyllo-inositol 2-dehydrogenase (NADP+): mviM (GGGNBK_13345).
